Nucleotide interconversion in Pseudomonas monteilii QM
Subsystem of AGORA2 Pseudomonas monteilii QM, a genome-scale metabolic model of Pseudomonas monteilii QM, version 2.01. It holds 67 reactions and 43 genes.
Reactions are grouped by the subsystem they have in other AGORA2 strains.

1. Adenylate Kinase (ADK1), EC 2.7.4.3
   AMP + ATP <-> 2 ADP  (cytoplasm)
   Genes: 1123524.3.peg.2047

2. Adentylate Kinase (GTP) (ADK3), EC 2.7.4.10, 2.7.4.4
   AMP + GTP <-> ADP + GDP  (cytoplasm)
   Genes: 1123524.3.peg.2047

3. Adenylate Cyclase (ADNCYC), EC 4.6.1.1
   ATP -> 3,5-cyclic AMP(1-) + Diphosphate  (cytoplasm)
   Genes: g.24403.CDS.1423 or g.24403.CDS.1461 or g.24403.CDS.1423 or g.24403.CDS.1461

4. 3, 5-Cyclic-Nucleotide Phosphodiesterase (PDE1), EC 3.1.4.17, 3.1.4.53
   3,5-cyclic AMP(1-) + Water -> AMP + proton  (cytoplasm)
   Genes: g.24403.CDS.1923

5. ADPribose Diphosphatase (ADPRDP), EC 3.6.1.13
   ADPribose + Water -> AMP + 2 proton + alpha-D-Ribose 5-phosphate  (cytoplasm)
   Genes: g.24403.CDS.1076

6. Adenylyl-Selenate Kinase (ADSELK), EC 2.7.1.25
   Adenylylselenate + ATP -> 3-Phosphoadenylylselenate + ADP + proton  (cytoplasm)
   Genes: 1123524.3.peg.2694

7. Adenylosuccinate Synthase (ADSS), EC 6.3.4.4
   L-aspartate + GTP + IMP -> N6-(1,2-Dicarboxyethyl)-AMP + GDP + 2 proton + hydrogenphosphate  (cytoplasm)
   Genes: 1123524.3.peg.1309

8. AMP nucleosidase (AMPN), EC 3.2.2.4
   AMP + Water -> Adenine + alpha-D-Ribose 5-phosphate  (cytoplasm)
   Genes: g.24403.CDS.1615

9. Purine-Nucleoside Phosphorylase (Adenosine) (PUNP1), EC 2.4.2.1
   Adenosine + hydrogenphosphate <-> Adenine + alpha-D-Ribose 1-phosphate  (cytoplasm)
   Genes: g.24403.CDS.1427

10. Purine-Nucleoside Phosphorylase (Xanthosine) (PUNP7), EC 2.4.2.-, 2.4.2.1
   hydrogenphosphate + xanthosine <-> alpha-D-Ribose 1-phosphate + Xanthine  (cytoplasm)
   Genes: g.24403.CDS.1427

11. Ap4A hydrolase (AP4AH), EC 3.6.1.41
   P(1),P(4)-bis(5-adenosyl) tetraphosphate(4-) + Water -> 2 ADP + 2 proton  (cytoplasm)
   Genes: g.24403.CDS.5235

12. 3, 5-Bisphosphate Nucleotidase (BPNT), EC 3.1.3.7, 3.1.3.97
   Water + adenosine 3,5-bismonophosphate(4-) -> AMP + hydrogenphosphate  (cytoplasm)
   Genes: g.24403.CDS.3476

13. Cytidylate Kinase (CMP) (CYTK1), EC 2.7.4.14, 2.7.4.25
   ATP + CMP <-> ADP + CDP  (cytoplasm)
   Genes: g.24403.CDS.4320

14. adenylate kinase (CTP) (ADK5)
   AMP + CTP <-> ADP + CDP  (cytoplasm)
   Genes: 1123524.3.peg.2047

15. Nucleoside-Diphosphate Kinase (ATP:CDP) (NDPK3), EC 2.7.4.6
   ATP + CDP <-> ADP + CTP  (cytoplasm)
   Genes: g.24403.CDS.2135

16. dCTP deaminase (DCTPD2), EC 3.5.4.13
   CTP + Water + proton -> Ammonium + UTP  (cytoplasm)
   Genes: g.24403.CDS.2670

17. CTP Synthase (NH3) (CTPS1), EC 6.3.4.2
   ATP + Ammonium + UTP -> ADP + CTP + 2 proton + hydrogenphosphate  (cytoplasm)
   Genes: g.24403.CDS.1709 or g.24403.CDS.2087

18. Nucleoside-Diphosphate Kinase (ATP:UDP) (NDPK2), EC 2.7.4.6
   ATP + UDP <-> ADP + UTP  (cytoplasm)
   Genes: 1123524.3.peg.2329

19. Uridine triphosphate:AMP phosphotransferase (UTPATPT), EC 2.7.4.10
   AMP + UTP <-> ADP + UDP  (cytoplasm)
   Genes: 1123524.3.peg.2047

20. Ribonucleoside-Diphosphate Reductase (CDP) (RNDR3), EC 1.17.4.1
   CDP + Reduced thioredoxin -> dCDP + Water + Oxidized thioredoxin  (cytoplasm)
   Genes: g.24403.CDS.45 or g.24403.CDS.223

21. adenylate kinase (dCTP) (ADK8)
   AMP + dCTP <-> ADP + dCDP  (cytoplasm)
   Genes: 1123524.3.peg.2047

22. Cytidylate Kinase (dCMP) (CYTK2), EC 2.7.4.13, 2.7.4.14, 2.7.4.25
   ATP + dCMP <-> ADP + dCDP  (cytoplasm)
   Genes: g.24403.CDS.4320

23. Nucleoside-Diphosphate Kinase (ATP:dCDP) (NDPK7), EC 2.7.4.6
   ATP + dCDP <-> ADP + dCTP  (cytoplasm)
   Genes: g.24403.CDS.2135

24. dCTP deaminase (DCTPD), EC 3.5.4.13
   dCTP + Water + proton -> dUTP + Ammonium  (cytoplasm)
   Genes: g.24403.CDS.2670

25. adenylate kinase (dUTP) (ADK11)
   AMP + dUTP <-> ADP + dUDP  (cytoplasm)
   Genes: 1123524.3.peg.2047

26. Nucleoside-Diphosphate Kinase (ATP:dUDP) (NDPK6), EC 2.7.4.6
   ATP + dUDP <-> ADP + dUTP  (cytoplasm)
   Genes: g.24403.CDS.2135

27. ATP:dUMP Phosphotransferase (URIDK3), EC 3.2.1.18
   ATP + dUMP <-> ADP + dUDP  (cytoplasm)
   Genes: g.24403.CDS.105 or g.24403.CDS.693 or g.24403.CDS.1789

28. Deoxyguanylate Kinase (dGMP:ATP) (DGK1), EC 2.7.4.12, 2.7.4.13, 2.7.4.8
   ATP + dGMP <-> ADP + dGDP  (cytoplasm)
   Genes: g.24403.CDS.693 or g.24403.CDS.105 or g.24403.CDS.1789 or g.24403.CDS.1789 or g.24403.CDS.105 or g.24403.CDS.693

29. adenylate kinase (dGTP) (ADK9)
   AMP + dGTP <-> ADP + dGDP  (cytoplasm)
   Genes: 1123524.3.peg.2047

30. Nucleoside-Diphosphate Kinase (ATP:dGDP) (NDPK5), EC 2.7.4.6
   ATP + dGDP <-> ADP + dGTP  (cytoplasm)
   Genes: g.24403.CDS.2135

31. Nucleoside triphosphate tripolyhydrolase (NTPTP1), EC 3.1.5.1
   dGTP + Water -> Deoxyguanosine + triphosphate(5-)  (cytoplasm)
   Genes: g.24403.CDS.4908

32. adenylate kinase (Inorganic triphosphate) (ADK2), EC 2.7.4.3
   AMP + triphosphate(5-) <-> ADP + Diphosphate  (cytoplasm)
   Genes: g.24403.CDS.2476

33. Deoxyuridine Phosphorylase (DURIPP), EC 2.4.2.1, 2.4.2.2, 2.4.2.3, 2.4.2.4
   Deoxyuridine + hydrogenphosphate <-> 2-Deoxy-D-ribose 1-phosphate + uracil  (cytoplasm)
   Genes: g.24403.CDS.1427

34. IMP Dehydrogenase (IMPD), EC 1.1.1.205
   Water + IMP + Nicotinamide adenine dinucleotide -> proton + Nicotinamide adenine dinucleotide - reduced + Xanthosine 5-phosphate  (cytoplasm)
   Genes: 1123524.3.peg.2187

35. GMP Synthase (GMPS2), EC 6.3.5.2
   ATP + L-glutamine + Water + Xanthosine 5-phosphate -> AMP + L-glutamate + GMP + 2 proton + Diphosphate  (cytoplasm)
   Genes: 1123524.3.peg.2186

36. Guanylate Kinase (GMP:ATP) (GK1), EC 2.7.4.8
   ATP + GMP <-> ADP + GDP  (cytoplasm)
   Genes: g.24403.CDS.693 or g.24403.CDS.105 or g.24403.CDS.1789 or g.24403.CDS.105 or g.24403.CDS.693 or g.24403.CDS.1789

37. guanylate kinase (GMPdATP) (GK2), EC 2.7.4.8
   dATP + GMP <-> dADP + GDP  (cytoplasm)
   Genes: g.24403.CDS.1789 or g.24403.CDS.693 or g.24403.CDS.105

38. adenylate kinase (dATP) (ADK7)
   AMP + dATP <-> ADP + dADP  (cytoplasm)
   Genes: 1123524.3.peg.2047

39. Nucleoside-Diphosphate Kinase (ATP:dADP) (NDPK8), EC 2.7.4.6
   ATP + dADP <-> ADP + dATP  (cytoplasm)
   Genes: g.24403.CDS.2135

40. ATP:AMP Phosphotransferase Ec:2.7.4.11 (r0345)
   ATP + dAMP(2-) <-> ADP + dADP  (cytoplasm)
   Genes: g.24403.CDS.2476

41. 5-Nucleotidase (GMP) (NTD9), EC 3.1.3.5
   GMP + Water -> Guanosine + hydrogenphosphate  (cytoplasm)
   Genes: g.24403.CDS.934

42. Guanosine ribohydrolase (GNNUC), EC 3.2.2.1
   Guanosine + Water -> Guanine + D-ribose  (cytoplasm)
   Genes: g.24403.CDS.909

43. Guanosine Aminohydrolase (r1384), EC 3.5.4.15
   Guanosine + Water + proton <-> Ammonium + xanthosine  (cytoplasm)
   Genes: g.24403.CDS.1194

44. Xanthosine hydrolase (XTSNH), EC 3.2.2.8
   Water + xanthosine -> D-ribose + Xanthine  (cytoplasm)
   Genes: g.24403.CDS.909

45. 5-Nucleotidase (XMP) (NTD10), EC 3.1.3.5
   Water + Xanthosine 5-phosphate -> hydrogenphosphate + xanthosine  (cytoplasm)
   Genes: g.24403.CDS.934

46. Inosine hydrolase (INSH), EC 3.2.2.8
   Water + Inosine -> Hypoxanthine + D-ribose  (cytoplasm)
   Genes: g.24403.CDS.909

47. hypoxanthine dehydrogenase (HXAND), EC 1.17.1.4
   Water + Hypoxanthine + Nicotinamide adenine dinucleotide -> proton + Nicotinamide adenine dinucleotide - reduced + Xanthine  (cytoplasm)
   Genes: g.24403.CDS.3305 or g.24403.CDS.586 or g.24403.CDS.838 or g.24403.CDS.838

48. Nucleoside-Diphosphate Kinase (ATP:GDP) (NDPK1), EC 2.7.4.6
   ATP + GDP <-> ADP + GTP  (cytoplasm)
   Genes: g.24403.CDS.2135

49. 5-Nucleotidase (dAMP) (NTD6), EC 3.1.3.5, 3.1.3.89
   dAMP(2-) + Water -> 2-deoxyadenosine + hydrogenphosphate  (cytoplasm)
   Genes: g.24403.CDS.934

50. Deoxyadenosine Deaminase (DADA), EC 3.5.4.4
   2-deoxyadenosine + Water + proton -> Deoxyinosine + Ammonium  (cytoplasm)
   Genes: g.24403.CDS.4460

51. 5-Nucleotidase (AMP) (NTD7), EC 3.1.3.5
   AMP + Water -> Adenosine + hydrogenphosphate  (cytoplasm)
   Genes: g.24403.CDS.934

52. Adenosine Kinase (ADNK1), EC 2.7.1.20, 2.7.1.74
   Adenosine + ATP -> ADP + AMP + proton  (cytoplasm)
   Genes: g.24403.CDS.2075

53. 5-Nucleotidase (dGMP) (NTD8), EC 3.1.3.5, 3.1.3.89
   dGMP + Water -> Deoxyguanosine + hydrogenphosphate  (cytoplasm)
   Genes: g.24403.CDS.934

54. 3, 5-Cyclic-Nucleotide Phosphodiesterase (PDE4), EC 3.1.4.17, 3.1.4.35
   3,5-cyclic GMP(1-) + Water -> GMP + proton  (cytoplasm)
   Genes: g.24403.CDS.1923

55. guanosine-3,5-bis(diphosphate) 3-diphosphatase (PPGPPDP), EC 3.1.7.2
   Water + Guanosine 3,5-bis(diphosphate) -> GDP + Diphosphate  (cytoplasm)
   Genes: g.24403.CDS.4371 or g.24403.CDS.1281 or g.24403.CDS.382

56. Ribonucleoside-Diphosphate Reductase (ADP) (RNDR1), EC 1.17.4.1
   ADP + Reduced thioredoxin -> dADP + Water + Oxidized thioredoxin  (cytoplasm)
   Genes: g.24403.CDS.45 or g.24403.CDS.223

57. Ribonucleoside-Diphosphate Reductase (GDP) (RNDR2), EC 1.17.4.1
   GDP + Reduced thioredoxin -> dGDP + Water + Oxidized thioredoxin  (cytoplasm)
   Genes: g.24403.CDS.45 or g.24403.CDS.223

58. Ribonucleoside-Diphosphate Reductase (UDP) (RNDR4), EC 1.17.4.1
   Reduced thioredoxin + UDP -> dUDP + Water + Oxidized thioredoxin  (cytoplasm)
   Genes: g.24403.CDS.45 or g.24403.CDS.223

59. Sulfate Adenylyltransferase (SADT), EC 2.7.7.4
   ATP + proton + sulfate -> 5-adenylyl sulfate(2-) + Diphosphate  (cytoplasm)
   Genes: g.24403.CDS.2521 or g.24403.CDS.2820

60. Adenylyl-Sulfate Kinase (ADSK), EC 2.7.1.25
   5-adenylyl sulfate(2-) + ATP -> ADP + proton + Phosphoadenosine phosphosulfate  (cytoplasm)
   Genes: 1123524.3.peg.2694

61. Thymidylate Synthase (TMDS), EC 2.1.1.45
   dUMP + 5,10-Methylenetetrahydrofolate -> 7,8-Dihydrofolate + dTMP  (cytoplasm)
   Genes: g.24403.CDS.1198

62. DTMP Kinase (DTMPK), EC 2.7.4.12, 2.7.4.13, 2.7.4.9
   ATP + dTMP -> ADP + dTDP  (cytoplasm)
   Genes: g.24403.CDS.3520 or g.24403.CDS.4246

63. adenylate kinase (dTTP) (ADK10)
   AMP + dTTP <-> ADP + dTDP  (cytoplasm)
   Genes: 1123524.3.peg.2047

64. Nucleoside-Diphosphate Kinase (ATP:dTDP) (NDPK4), EC 2.7.4.6
   ATP + dTDP <-> ADP + dTTP  (cytoplasm)
   Genes: g.24403.CDS.2135

65. UMP Kinase (UMPK), EC 2.7.4.14, 2.7.4.22, 2.7.4.4
   ATP + UMP <-> ADP + UDP  (cytoplasm)
   Genes: 1123524.3.peg.2016

66. ITPcytidine 5-phosphotransferase (CYTDK3), EC 2.7.4.14
   Cytidine + ITP(3-) -> CMP + proton + IDP(3-)  (cytoplasm)
   Genes: g.24403.CDS.4320

67. Nucleoside-Diphosphate Kinase (ATP:IDP) (NDPK9), EC 2.7.4.6
   ATP + IDP(3-) <-> ADP + ITP(3-)  (cytoplasm)
   Genes: g.24403.CDS.2135